Amino acids and related molecules in an organism or community that the file does not name
Subsystem of NT5042 (franciscozorrilla/melanie_screen_GEMs), a genome-scale metabolic model of an organism or community that the file does not name. It holds 17 reactions and 10 genes.
The model file names no subsystems; reactions are grouped by the subsystem or pathway that their identifiers have in BiGG, VMH, KEGG or MetaCyc, so a group may be only a fragment of its pathway.

1. Tetrahydrodipicolinate acetyltransferase, EC 2.3.1.-, 2.3.1.89
   Acetyl-CoA + H2O + 2,3,4,5-Tetrahydrodipicolinate → CoA + N Acetyl L 2 amino 6 oxopimelate  (cytosol)
   Genes: NC_014334_2_99

2. Acetyl L L diaminopimelate aminotransferase
   L-Glutamate + N Acetyl L 2 amino 6 oxopimelate → 2-Oxoglutarate + N6 Acetyl LL 2 6 diaminopimelate  (cytosol)
   Genes: NC_014334_2_725

3. N6 acetyl LL 2 6 diaminoheptanedioate amidohydrolase
   H2O + N6 Acetyl LL 2 6 diaminopimelate ⇌ LL-2,6-Diaminoheptanedioate + Acetate  (cytosol)
   Genes: NC_014334_2_98

4. 3 hydroxyisobutyrate dehydrogenase
   NAD+ + 3-Hydroxy-2-methylpropanoate → H+ + NADH + 2R 2 Methyl 3 oxopropanoate  (cytosol)

5. Imidazole glycerol 3 phosphate synthase, EC 2.4.2.-, 4.1.3.-, 4.3.2.
   L-Glutamine + 5-[(5-phospho-1-deoxyribulos-1-ylamino)methylideneamino]-1-(5-phosphoribosyl)imidazole-4-carboxamide → 5-Amino-1-(5-Phospho-D-ribosyl)imidazole-4-carboxamide + D-erythro-1-(Imidazol-4-yl)glycerol 3-phosphate + L-Glutamate + 2 H+  (cytosol)
   Genes: NC_014334_2_1285

6. Imidazoleglycerol phosphate dehydratase, EC 4.2.1.19
   D-erythro-1-(Imidazol-4-yl)glycerol 3-phosphate + H+ → H2O + 3-(Imidazol-4-yl)-2-oxopropyl phosphate  (cytosol)
   Genes: NC_014334_2_1288

7. Histidinol phosphate transaminase, EC 2.6.1.9
   L-Glutamate + 3-(Imidazol-4-yl)-2-oxopropyl phosphate → 2-Oxoglutarate + H+ + L-Histidinol phosphate  (cytosol)
   Genes: NC_014334_2_1282

8. Ornithine transacetylase, EC 2.3.1.35
   N2-Acetyl-L-ornithine + L-Glutamate ⇌ N-Acetyl-L-glutamate + L Ornithine  (cytosol)

9. Ornithine carbamoyltransferase, EC 2.1.3.3
   Carbamoyl phosphate + L Ornithine ⇌ L-Citrulline + H+ + Phosphate  (cytosol)

10. L methionine R oxide reductase  trdrd
   Reduced thioredoxin + L methionine R oxide → H2O + L-Methionine + Oxidized thioredoxin  (cytosol)

11. L methionine S oxide reductase  H2O2
   Hydrogen peroxide + L-Methionine → H2O + L Methionine S oxide  (cytosol)
   Genes: NC_014334_2_1252

12. L methionine S oxide reductase  trdrd, EC 1.8.4.13, 1.8.4.14
   Reduced thioredoxin + L Methionine S oxide → H2O + L-Methionine + Oxidized thioredoxin  (cytosol)
   Genes: NC_014334_2_1252

13. Methylmalonate semialdehyde dehydrogenase  acylating
   CoA + NAD+ + S Methylmalonate semialdehyde → CO2 + NADH + Propanoyl-CoA  (cytosol)
   Genes: NC_014334_2_241

14. Phosphoribosyl AMP cyclohydrolase, EC 3.5.4.19
   H+ + H2O + 1-(5-Phosphoribosyl)-AMP → 1-(5-Phosphoribosyl)-5-[(5-phosphoribosylamino)methylideneamino]imidazole-4-carboxamide  (cytosol)
   Genes: NC_014334_2_1284

15. 5 deoxyribos 5 ylhomocysteinase, EC 4.4.1.21
   H2O + S-Ribosyl-L-homocysteine → L-Homocysteine + D-Ribose  (cytosol)

16. O succinylhomoserine lyase  methanethiol, EC 4.2.99.9
   O-Succinyl-L-homoserine + Methanethiol → H+ + L-Methionine + Succinate  (cytosol)

17. Tryptophanase  L cysteine, EC 4.4.1.1, 4.4.1.28, 4.4.1.8
   L-Cysteine + H2O → H+ + Hydrogen sulfide + Ammonium + Pyruvate  (cytosol)
   Genes: NC_014334_2_486

Genes: NC_014334_2_98, NC_014334_2_99, NC_014334_2_725, NC_014334_2_1282, NC_014334_2_1285, NC_014334_2_1288, NC_014334_2_1252, NC_014334_2_241, NC_014334_2_1284, NC_014334_2_486